Aromatic Compounds Degradation, B Ketoadipate pathway in an organism or community that the file does not name
Subsystem of SRR9206245.asm1 (Gibbons-Lab/2021_microbiome_course_data), a genome-scale metabolic model of an organism or community that the file does not name. It holds 5 reactions.
The model file names no subsystems; reactions are grouped by the subsystem or pathway that their identifiers have in BiGG, VMH, KEGG or MetaCyc, so a group may be only a fragment of its pathway.

1. Dehydroshikimate dehydratase, EC 4.2.1.118
   3-Dehydroshikimate -> 3,4-Dihydroxybenzoate + H2O  (cytosol)

2. Protocatechuate 3 4 dioxygenase, EC 1.13.11.3
   3,4-Dihydroxybenzoate + O2 -> Cis,cis-Butadiene-1,2,4-tricarboxylate + 2 H+  (cytosol)

3. 3 carboxy cis cis muconate cycloisomerase, EC 5.5.1.2
   Cis,cis-Butadiene-1,2,4-tricarboxylate + H+ -> 4-Carboxymuconolactone  (cytosol)

4. 3-oxoadipate enol-lactone hydrolase, EC 3.1.1.24
   5-Oxo-4,5-dihydrofuran-2-acetate + H2O -> 3-Oxoadipate + H+  (cytosol)

5. 3-oxoadipate CoA-transferase, EC 2.8.3.6
   3-Oxoadipate + Succinyl-CoA -> 3-Oxoadipyl-CoA + Succinate  (cytosol)